Pathway: Biosynthesis of amino acids - Mycobacterium intracellulare MOTT-02
KEGG pathway mit01230
Organism: Mycobacterium intracellulare MOTT-02 (Prokaryotes > Bacteria > Actinomycetota > Mycobacterium)
Genes are placed on KEGG's reference pathway by orthology. The organism may not use every step.
Class: Pathway map

## Valine/isoleucine biosynthesis, pyruvate => valine / 2-oxobutanoate => isoleucine (module M00019, complete in this genome)
1) Pyruvate => (S)-2-Acetolactate. (S)-2-Acetolactate + CO2 <=> 2 Pyruvate (R00226, EC 2.2.1.6). Catalysed by acetolactate synthase I/II/III large subunit: OCO_05560, OCO_36260, OCO_36710, OCO_43140, OCO_48480, OCO_50320; acetolactate synthase I/III small subunit: OCO_36700.
2) (S)-2-Acetolactate <=> 3-Hydroxy-3-methyl-2-oxobutanoic acid (R05071, EC 1.1.1.86). Catalysed by ketol-acid reductoisomerase: OCO_36690.
3) 3-Hydroxy-3-methyl-2-oxobutanoic acid => (R)-2,3-Dihydroxy-3-methylbutanoate. (R)-2,3-Dihydroxy-3-methylbutanoate + NADP+ <=> 3-Hydroxy-3-methyl-2-oxobutanoic acid + NADPH + H+ (R04440, EC 1.1.1.86). Catalysed by ketol-acid reductoisomerase: OCO_36690.
  Alternative to steps 2-3: (S)-2-Acetolactate => (R)-2,3-Dihydroxy-3-methylbutanoate. (R)-2,3-Dihydroxy-3-methylbutanoate + NADP+ <=> (S)-2-Acetolactate + NADPH + H+ (R04439, EC 1.1.1.86). Catalysed by ketol-acid reductoisomerase: OCO_36690.
4) (R)-2,3-Dihydroxy-3-methylbutanoate => 3-Methyl-2-oxobutanoic acid. (R)-2,3-Dihydroxy-3-methylbutanoate <=> 3-Methyl-2-oxobutanoic acid + H2O (R04441, EC 4.2.1.9). Catalysed by dihydroxy-acid dehydratase: OCO_49080.
5) 3-Methyl-2-oxobutanoic acid <=> L-Valine. L-Valine + 2-Oxoglutarate <=> 3-Methyl-2-oxobutanoic acid + L-Glutamate (R01214, EC 2.6.1.42). Catalysed by branched-chain amino acid aminotransferase: OCO_22300.
6) New starting compound: 2-Oxobutanoate => (S)-2-Aceto-2-hydroxybutanoate. Pyruvate + 2-Oxobutanoate <=> (S)-2-Aceto-2-hydroxybutanoate + CO2 (R08648, EC 2.2.1.6). Catalysed by acetolactate synthase I/II/III large subunit: OCO_05560, OCO_36260, OCO_36710, OCO_43140, OCO_48480, OCO_50320; acetolactate synthase I/III small subunit: OCO_36700.
7) (S)-2-Aceto-2-hydroxybutanoate <=> (R)-3-Hydroxy-3-methyl-2-oxopentanoate (R05069, EC 1.1.1.86). Catalysed by ketol-acid reductoisomerase: OCO_36690.
8) (R)-3-Hydroxy-3-methyl-2-oxopentanoate => (R)-2,3-Dihydroxy-3-methylpentanoate. (R)-2,3-Dihydroxy-3-methylpentanoate + NADP+ <=> (R)-3-Hydroxy-3-methyl-2-oxopentanoate + NADPH + H+ (R05068, EC 1.1.1.86). Catalysed by ketol-acid reductoisomerase: OCO_36690.
9) (R)-2,3-Dihydroxy-3-methylpentanoate => (S)-3-Methyl-2-oxopentanoic acid. (R)-2,3-Dihydroxy-3-methylpentanoate <=> (S)-3-Methyl-2-oxopentanoic acid + H2O (R05070, EC 4.2.1.9). Catalysed by dihydroxy-acid dehydratase: OCO_49080.
10) (S)-3-Methyl-2-oxopentanoic acid <=> L-Isoleucine. L-Isoleucine + 2-Oxoglutarate <=> (S)-3-Methyl-2-oxopentanoic acid + L-Glutamate (R02199, EC 2.6.1.42). Catalysed by branched-chain amino acid aminotransferase: OCO_22300.

## Lysine biosynthesis, succinyl-DAP pathway, aspartate => lysine (module M00016, complete in this genome)
1) L-Aspartate => 4-Phospho-L-aspartate. ATP + L-Aspartate <=> ADP + 4-Phospho-L-aspartate (R00480, EC 2.7.2.4). Catalysed by aspartate kinase: OCO_03460.
2) 4-Phospho-L-aspartate => L-Aspartate 4-semialdehyde. L-Aspartate 4-semialdehyde + Orthophosphate + NADP+ <=> 4-Phospho-L-aspartate + NADPH + H+ (R02291, EC 1.2.1.11). Catalysed by aspartate-semialdehyde dehydrogenase: OCO_03470.
3) L-Aspartate 4-semialdehyde => (2S,4S)-4-Hydroxy-2,3,4,5-tetrahydrodipicolinate. L-Aspartate 4-semialdehyde + Pyruvate <=> (2S,4S)-4-Hydroxy-2,3,4,5-tetrahydrodipicolinate + H2O (R10147, EC 4.3.3.7). Catalysed by 4-hydroxy-tetrahydrodipicolinate synthase: OCO_16530, OCO_32860, OCO_34720.
4) (2S,4S)-4-Hydroxy-2,3,4,5-tetrahydrodipicolinate => 2,3,4,5-Tetrahydrodipicolinate. 2,3,4,5-Tetrahydrodipicolinate + NAD+ + H2O <=> (2S,4S)-4-Hydroxy-2,3,4,5-tetrahydrodipicolinate + NADH + H+ (R04198, EC 1.17.1.8). Catalysed by 4-hydroxy-tetrahydrodipicolinate reductase: OCO_34880, OCO_34900. Alternatively: 2,3,4,5-Tetrahydrodipicolinate + NADP+ + H2O <=> (2S,4S)-4-Hydroxy-2,3,4,5-tetrahydrodipicolinate + NADPH + H+ (R04199, EC 1.17.1.8). Catalysed by 4-hydroxy-tetrahydrodipicolinate reductase: OCO_34880, OCO_34900.
5) 2,3,4,5-Tetrahydrodipicolinate => N-Succinyl-2-L-amino-6-oxoheptanedioate. Succinyl-CoA + 2,3,4,5-Tetrahydrodipicolinate + H2O <=> CoA + N-Succinyl-2-L-amino-6-oxoheptanedioate (R04365, EC 2.3.1.117). Catalysed by 2,3,4,5-tetrahydropyridine-2,6-dicarboxylate N-succinyltransferase: OCO_12540.
6) N-Succinyl-2-L-amino-6-oxoheptanedioate => N-Succinyl-LL-2,6-diaminoheptanedioate. N-Succinyl-LL-2,6-diaminoheptanedioate + 2-Oxoglutarate <=> N-Succinyl-2-L-amino-6-oxoheptanedioate + L-Glutamate (R04475, EC 2.6.1.17). Catalysed by acetylornithine/N-succinyldiaminopimelate aminotransferase: OCO_29520; N-succinyldiaminopimelate aminotransferase: OCO_08440.
7) N-Succinyl-LL-2,6-diaminoheptanedioate => LL-2,6-Diaminoheptanedioate. N-Succinyl-LL-2,6-diaminoheptanedioate + H2O <=> Succinate + LL-2,6-Diaminoheptanedioate (R02734, EC 3.5.1.18). Catalysed by succinyl-diaminopimelate desuccinylase: OCO_12570.
8) LL-2,6-Diaminoheptanedioate <=> meso-2,6-Diaminoheptanedioate (R02735, EC 5.1.1.7). Catalysed by diaminopimelate epimerase: OCO_34460.
9) meso-2,6-Diaminoheptanedioate => L-Lysine. meso-2,6-Diaminoheptanedioate <=> L-Lysine + CO2 (R00451, EC 4.1.1.20). Catalysed by diaminopimelate decarboxylase: OCO_10460, OCO_15720.

## Methionine biosynthesis, aspartate => homoserine => methionine (module M00017, complete in this genome)
1) L-Aspartate => 4-Phospho-L-aspartate. Reaction R00480 (OCO_03460), as in step 1 of module M00016.
2) 4-Phospho-L-aspartate => L-Aspartate 4-semialdehyde. Reaction R02291 (OCO_03470), as in step 2 of module M00016.
3) L-Aspartate 4-semialdehyde => L-Homoserine. L-Homoserine + NAD+ <=> L-Aspartate 4-semialdehyde + NADH + H+ (R01773, EC 1.1.1.3). Catalysed by homoserine dehydrogenase: OCO_15730. Alternatively: L-Homoserine + NADP+ <=> L-Aspartate 4-semialdehyde + NADPH + H+ (R01775, EC 1.1.1.3). Catalysed by homoserine dehydrogenase: OCO_15730.
4) L-Homoserine => O-Succinyl-L-homoserine. Succinyl-CoA + L-Homoserine <=> CoA + O-Succinyl-L-homoserine (R01777, EC 2.3.1.46). Catalysed by homoserine O-acetyltransferase/O-succinyltransferase: OCO_41820.
5) O-Succinyl-L-homoserine => L-Cystathionine. O-Succinyl-L-homoserine + L-Cysteine <=> L-Cystathionine + Succinate (R03260, EC 2.5.1.48). Catalysed by cystathionine gamma-synthase: OCO_11080.
6) From the product of step 3: L-Homoserine => O-Phospho-L-homoserine. ATP + L-Homoserine <=> ADP + O-Phospho-L-homoserine (R01771, EC 2.7.1.39). Catalysed by homoserine kinase: OCO_15750.
7) O-Phospho-L-homoserine => L-Cystathionine. Reaction R13363. No gene is listed for this step.
8) L-Cystathionine => L-Homocysteine. L-Cystathionine + H2O <=> L-Homocysteine + Ammonia + Pyruvate (R01286, EC 4.4.1.13). Catalysed by cysteine-S-conjugate beta-lyase: OCO_20950.
9) L-Homocysteine => L-Methionine. 5-Methyltetrahydrofolate + L-Homocysteine <=> Tetrahydrofolate + L-Methionine (R00946, EC 2.1.1.13). Catalysed by 5-methyltetrahydrofolate--homocysteine methyltransferase: OCO_23810. Alternatively: 5-Methyltetrahydropteroyltri-L-glutamate + L-Homocysteine <=> Tetrahydropteroyltri-L-glutamate + L-Methionine (R04405, EC 2.1.1.14). Catalysed by 5-methyltetrahydropteroyltriglutamate--homocysteine methyltransferase: OCO_11660.

## Histidine biosynthesis, PRPP => histidine (module M00026, complete in this genome)
1) 5-Phospho-alpha-D-ribose 1-diphosphate => 1-(5-Phospho-D-ribosyl)-ATP. 1-(5-Phospho-D-ribosyl)-ATP + Diphosphate <=> ATP + 5-Phospho-alpha-D-ribose 1-diphosphate (R01071, EC 2.4.2.17). Catalysed by ATP phosphoribosyltransferase: OCO_23940.
2) 1-(5-Phospho-D-ribosyl)-ATP => Phosphoribosyl-AMP. 1-(5-Phospho-D-ribosyl)-ATP + H2O <=> Phosphoribosyl-AMP + Diphosphate (R04035, EC 3.6.1.31). Catalysed by phosphoribosyl-ATP pyrophosphohydrolase: OCO_23930.
3) Phosphoribosyl-AMP => 5-(5-Phospho-D-ribosylaminoformimino)-1-(5-phosphoribosyl)-imidazole-4-carboxamide. Phosphoribosyl-AMP + H2O <=> 5-(5-Phospho-D-ribosylaminoformimino)-1-(5-phosphoribosyl)-imidazole-4-carboxamide (R04037, EC 3.5.4.19). Catalysed by phosphoribosyl-AMP cyclohydrolase: OCO_30220.
4) 5-(5-Phospho-D-ribosylaminoformimino)-1-(5-phosphoribosyl)-imidazole-4-carboxamide <=> N-(5'-Phospho-D-1'-ribulosylformimino)-5-amino-1-(5''-phospho-D-ribosyl)-4-imidazolecarboxamide (R04640, EC 5.3.1.16). Catalysed by phosphoribosyl isomerase A: OCO_30250.
5) N-(5'-Phospho-D-1'-ribulosylformimino)-5-amino-1-(5''-phospho-D-ribosyl)-4-imidazolecarboxamide => D-erythro-1-(Imidazol-4-yl)glycerol 3-phosphate. N-(5'-Phospho-D-1'-ribulosylformimino)-5-amino-1-(5''-phospho-D-ribosyl)-4-imidazolecarboxamide + L-Glutamine <=> D-erythro-1-(Imidazol-4-yl)glycerol 3-phosphate + 1-(5'-Phosphoribosyl)-5-amino-4-imidazolecarboxamide + L-Glutamate (R04558, EC 4.3.2.10). Catalysed by imidazole glycerol-phosphate synthase subunit HisF: OCO_30230; imidazole glycerol-phosphate synthase subunit HisH: OCO_30260.
6) D-erythro-1-(Imidazol-4-yl)glycerol 3-phosphate => 3-(Imidazol-4-yl)-2-oxopropyl phosphate. D-erythro-1-(Imidazol-4-yl)glycerol 3-phosphate <=> 3-(Imidazol-4-yl)-2-oxopropyl phosphate + H2O (R03457, EC 4.2.1.19). Catalysed by imidazoleglycerol-phosphate dehydratase: OCO_30270.
7) 3-(Imidazol-4-yl)-2-oxopropyl phosphate => L-Histidinol phosphate. L-Histidinol phosphate + 2-Oxoglutarate <=> 3-(Imidazol-4-yl)-2-oxopropyl phosphate + L-Glutamate (R03243, EC 2.6.1.9). Catalysed by histidinol-phosphate aminotransferase: OCO_02540, OCO_21940, OCO_30280, OCO_43110.
8) L-Histidinol phosphate => L-Histidinol. L-Histidinol phosphate + H2O <=> L-Histidinol + Orthophosphate (R03013, EC 3.1.3.15). Catalysed by histidinol-phosphatase: OCO_38680.
9) L-Histidinol => L-Histidinal. L-Histidinol + NAD+ <=> L-Histidinal + NADH + H+ (R03012, EC 1.1.1.23). Catalysed by histidinol dehydrogenase: OCO_30290.
10) L-Histidinal => L-Histidine. L-Histidinal + H2O + NAD+ <=> L-Histidine + NADH + H+ (R01163, EC 1.1.1.23). Catalysed by histidinol dehydrogenase: OCO_30290.

## Glycolysis, core module involving three-carbon compounds (module M00002, complete in this genome)
1) Glycerone phosphate <=> D-Glyceraldehyde 3-phosphate. D-Glyceraldehyde 3-phosphate <=> Glycerone phosphate (R01015, EC 5.3.1.1). Catalysed by triosephosphate isomerase (TIM): OCO_31920.
2) D-Glyceraldehyde 3-phosphate <=> 3-Phospho-D-glyceroyl phosphate. D-Glyceraldehyde 3-phosphate + Orthophosphate + NAD+ <=> 3-Phospho-D-glyceroyl phosphate + NADH + H+ (R01061, EC 1.2.1.12). Catalysed by glyceraldehyde 3-phosphate dehydrogenase (phosphorylating): OCO_31940.
3) 3-Phospho-D-glyceroyl phosphate <=> 3-Phospho-D-glycerate. ATP + 3-Phospho-D-glycerate <=> ADP + 3-Phospho-D-glyceroyl phosphate (R01512, EC 2.7.2.3). Catalysed by phosphoglycerate kinase: OCO_31930.
4) 3-Phospho-D-glycerate <=> 2-Phospho-D-glycerate. 2-Phospho-D-glycerate <=> 3-Phospho-D-glycerate (R01518, EC 5.4.2.11). Catalysed by 2,3-bisphosphoglycerate-dependent phosphoglycerate mutase: OCO_45540.
5) 2-Phospho-D-glycerate <=> Phosphoenolpyruvate. 2-Phospho-D-glycerate <=> Phosphoenolpyruvate + H2O (R00658, EC 4.2.1.11). Catalysed by enolase 1/2/3: OCO_10510.
6) Phosphoenolpyruvate => Pyruvate. ATP + Pyruvate <=> ADP + Phosphoenolpyruvate (R00200, EC 2.7.1.40). Catalysed by pyruvate kinase: OCO_30120.

## Ornithine biosynthesis, glutamate => ornithine (module M00028, complete in this genome)
1) L-Glutamate => N-Acetyl-L-glutamate. Acetyl-CoA + L-Glutamate <=> CoA + N-Acetyl-L-glutamate (R00259, EC 2.3.1.1). Catalysed by amino-acid N-acetyltransferase: OCO_34660; glutamate N-acetyltransferase / amino-acid N-acetyltransferase: OCO_29540; N-acetylglutamate synthase: OCO_46280.
2) N-Acetyl-L-glutamate => N-Acetyl-L-glutamate 5-phosphate. ATP + N-Acetyl-L-glutamate <=> ADP + N-Acetyl-L-glutamate 5-phosphate (R02649, EC 2.7.2.8). Catalysed by acetylglutamate kinase: OCO_29530.
3) N-Acetyl-L-glutamate 5-phosphate => N-Acetyl-L-glutamate 5-semialdehyde. N-Acetyl-L-glutamate 5-semialdehyde + Orthophosphate + NADP+ <=> N-Acetyl-L-glutamate 5-phosphate + NADPH + H+ (R03443, EC 1.2.1.38). Catalysed by N-acetyl-gamma-glutamyl-phosphate reductase: OCO_29550.
4) N-Acetyl-L-glutamate 5-semialdehyde => N-Acetylornithine. N-Acetylornithine + 2-Oxoglutarate <=> N-Acetyl-L-glutamate 5-semialdehyde + L-Glutamate (R02283, EC 2.6.1.11). Catalysed by acetylornithine/N-succinyldiaminopimelate aminotransferase: OCO_29520.
5) N-Acetylornithine => L-Ornithine. N-Acetylornithine + L-Glutamate <=> L-Ornithine + N-Acetyl-L-glutamate (R02282, EC 2.3.1.35). Catalysed by glutamate N-acetyltransferase / amino-acid N-acetyltransferase: OCO_29540.

## Pentose phosphate pathway, non-oxidative phase, fructose-6P => ribose-5P (module M00007, complete in this genome)
1) D-Fructose 6-phosphate + D-Glyceraldehyde 3-phosphate <=> D-Erythrose 4-phosphate + D-Xylulose 5-phosphate (R01067, EC 2.2.1.1). Catalysed by transketolase: OCO_31820.
2) D-Erythrose 4-phosphate + D-Fructose 6-phosphate <=> Sedoheptulose 7-phosphate + D-Glyceraldehyde 3-phosphate. Sedoheptulose 7-phosphate + D-Glyceraldehyde 3-phosphate <=> D-Erythrose 4-phosphate + D-Fructose 6-phosphate (R08575, EC 2.2.1.2). Catalysed by transaldolase: OCO_31830.
3) Sedoheptulose 7-phosphate + D-Glyceraldehyde 3-phosphate <=> D-Ribose 5-phosphate + D-Xylulose 5-phosphate (R01641, EC 2.2.1.1). Catalysed by transketolase: OCO_31820.
4) D-Xylulose 5-phosphate <=> D-Ribulose 5-phosphate. D-Ribulose 5-phosphate <=> D-Xylulose 5-phosphate (R01529, EC 5.1.3.1). Catalysed by ribulose-phosphate 3-epimerase: OCO_32200.
5) D-Ribulose 5-phosphate <=> D-Ribose 5-phosphate. D-Ribose 5-phosphate <=> D-Ribulose 5-phosphate (R01056, EC 5.3.1.6). Catalysed by ribose 5-phosphate isomerase B: OCO_17720.

## Serine biosynthesis, glycerate-3P => serine (module M00020, complete in this genome)
1) 3-Phospho-D-glycerate <=> 3-Phosphonooxypyruvate. 3-Phospho-D-glycerate + NAD+ <=> 3-Phosphonooxypyruvate + NADH + H+ (R01513, EC 1.1.1.95). Catalysed by D-3-phosphoglycerate dehydrogenase / 2-oxoglutarate reductase: OCO_19330, OCO_36660, OCO_43280.
2) 3-Phosphonooxypyruvate <=> O-Phospho-L-serine. O-Phospho-L-serine + 2-Oxoglutarate <=> 3-Phosphonooxypyruvate + L-Glutamate (R04173, EC 2.6.1.52). Catalysed by phosphoserine aminotransferase: OCO_08810.
3) O-Phospho-L-serine => L-Serine. O-Phospho-L-serine + H2O <=> L-Serine + Orthophosphate (R00582, EC 3.1.3.3). Catalysed by phosphoserine phosphatase: OCO_37330.

## Citrate cycle, first carbon oxidation, oxaloacetate => 2-oxoglutarate (module M00010, complete in this genome)
1) Oxaloacetate + Acetyl-CoA => Citrate. Citrate + CoA <=> Acetyl-CoA + H2O + Oxaloacetate (R00351, EC 2.3.3.1, 2.3.3.5). Catalysed by citrate synthase: OCO_02980, OCO_08860, OCO_08910.
2) Citrate => Isocitrate. Citrate <=> cis-Aconitate + H2O (R01325, EC 4.2.1.3). Catalysed by aconitate hydratase: OCO_19580, OCO_31550. Then: Isocitrate <=> cis-Aconitate + H2O (R01900, EC 4.2.1.3). Catalysed by aconitate hydratase: OCO_19580, OCO_31550. Alternatively: Citrate <=> Isocitrate (R01324, EC 4.2.1.3). Catalysed by aconitate hydratase: OCO_19580, OCO_31550.
3) Isocitrate => 2-Oxoglutarate. Isocitrate + NADP+ <=> Oxalosuccinate + NADPH + H+ (R01899, EC 1.1.1.42). Catalysed by isocitrate dehydrogenase: OCO_41790, OCO_41800. Then: Oxalosuccinate <=> 2-Oxoglutarate + CO2 (R00268, EC 1.1.1.42). Catalysed by isocitrate dehydrogenase: OCO_41790, OCO_41800. Alternatively: Isocitrate + NADP+ <=> 2-Oxoglutarate + CO2 + NADPH + H+ (R00267, EC 1.1.1.42). Catalysed by isocitrate dehydrogenase: OCO_41790, OCO_41800.

## Proline biosynthesis, glutamate => proline (module M00015, complete in this genome)
1) L-Glutamate => L-Glutamyl 5-phosphate. ATP + L-Glutamate <=> ADP + L-Glutamyl 5-phosphate (R00239, EC 2.7.2.11). Catalysed by glutamate 5-kinase: OCO_17950.
2) L-Glutamyl 5-phosphate => L-Glutamate 5-semialdehyde. L-Glutamate 5-semialdehyde + Orthophosphate + NADP+ <=> L-Glutamyl 5-phosphate + NADPH + H+ (R03313, EC 1.2.1.41). Catalysed by glutamate-5-semialdehyde dehydrogenase: OCO_18040.
3) L-Glutamate 5-semialdehyde => (S)-1-Pyrroline-5-carboxylate. L-Glutamate 5-semialdehyde <=> (S)-1-Pyrroline-5-carboxylate + H2O (R03314). Non-enzymatic.
4) (S)-1-Pyrroline-5-carboxylate => L-Proline. L-Proline + NADP+ <=> (S)-1-Pyrroline-5-carboxylate + NADPH + H+ (R01251, EC 1.5.1.2). Catalysed by pyrroline-5-carboxylate reductase: OCO_45460.

## Arginine biosynthesis, ornithine => arginine (module M00844, complete in this genome)
1) Carbamoyl phosphate + L-Ornithine => L-Citrulline. Carbamoyl phosphate + L-Ornithine <=> Orthophosphate + L-Citrulline (R01398, EC 2.1.3.3). Catalysed by ornithine carbamoyltransferase: OCO_29510.
2) L-Citrulline + L-Aspartate => N-(L-Arginino)succinate. ATP + L-Citrulline + L-Aspartate <=> AMP + Diphosphate + N-(L-Arginino)succinate (R01954, EC 6.3.4.5). Catalysed by argininosuccinate synthase: OCO_29490.
3) N-(L-Arginino)succinate => L-Arginine + Fumarate. N-(L-Arginino)succinate <=> Fumarate + L-Arginine (R01086, EC 4.3.2.1). Catalysed by argininosuccinate lyase: OCO_29480.

## Cysteine biosynthesis, serine => cysteine (module M00021, complete in this genome)
1) L-Serine => O-Acetyl-L-serine. L-Serine + Acetyl-CoA <=> O-Acetyl-L-serine + CoA (R00586, EC 2.3.1.30). Catalysed by serine O-acetyltransferase: OCO_20330.
2) O-Acetyl-L-serine + Hydrogen sulfide => L-Cysteine. O-Acetyl-L-serine + Hydrogen sulfide <=> L-Cysteine + Acetate (R00897, EC 2.5.1.47). Catalysed by cysteine synthase: OCO_03890, OCO_20340.

## Cysteine biosynthesis, homocysteine + serine => cysteine (module M00338, complete in this genome)
1) L-Serine + L-Homocysteine => L-Cystathionine. L-Serine + L-Homocysteine <=> L-Cystathionine + H2O (R01290, EC 4.2.1.22). Catalysed by cystathionine beta-synthase: OCO_11060.
2) L-Cystathionine => L-Cysteine. L-Cystathionine + H2O <=> L-Cysteine + Ammonia + 2-Oxobutanoate (R01001, EC 4.4.1.1). Catalysed by cystathionine gamma-lyase: OCO_36860.

## Shikimate pathway, phosphoenolpyruvate + erythrose-4P => chorismate (module M00022, partly present)
1) Phosphoenolpyruvate + D-Erythrose 4-phosphate => 2-Dehydro-3-deoxy-D-arabino-heptonate 7-phosphate. Phosphoenolpyruvate + D-Erythrose 4-phosphate + H2O <=> 2-Dehydro-3-deoxy-D-arabino-heptonate 7-phosphate + Orthophosphate (R01826, EC 2.5.1.54). Catalysed by 3-deoxy-7-phosphoheptulonate synthase: OCO_19920, OCO_22630.
2) 2-Dehydro-3-deoxy-D-arabino-heptonate 7-phosphate => 3-Dehydroquinate. 2-Dehydro-3-deoxy-D-arabino-heptonate 7-phosphate <=> 3-Dehydroquinate + Orthophosphate (R03083, EC 4.2.3.4). Catalysed by 3-dehydroquinate synthase: OCO_32590.
3) 3-Dehydroquinate => 3-Dehydroshikimate. 3-Dehydroquinate <=> 3-Dehydroshikimate + H2O (R03084, EC 4.2.1.10). Catalysed by 3-dehydroquinate dehydratase II: OCO_32580.
4) 3-Dehydroshikimate => Shikimate. Reaction R02413. No gene is listed for this step.
5) Shikimate => Shikimate 3-phosphate. ATP + Shikimate <=> ADP + Shikimate 3-phosphate (R02412, EC 2.7.1.71). Catalysed by shikimate kinase: OCO_32600.
6) Shikimate 3-phosphate => 5-O-(1-Carboxyvinyl)-3-phosphoshikimate. Phosphoenolpyruvate + Shikimate 3-phosphate <=> Orthophosphate + 5-O-(1-Carboxyvinyl)-3-phosphoshikimate (R03460, EC 2.5.1.19). Catalysed by 3-phosphoshikimate 1-carboxyvinyltransferase: OCO_40460.
7) 5-O-(1-Carboxyvinyl)-3-phosphoshikimate => Chorismate. 5-O-(1-Carboxyvinyl)-3-phosphoshikimate <=> Chorismate + Orthophosphate (R01714, EC 4.2.3.5). Catalysed by chorismate synthase: OCO_32610.

## Tryptophan biosynthesis, chorismate => tryptophan (module M00023, partly present)
1) Chorismate => Anthranilate. Chorismate + Ammonia <=> Anthranilate + Pyruvate + H2O (R00985, EC 4.1.3.27). Catalysed by anthranilate synthase component I: OCO_30190. Alternatively: Chorismate + L-Glutamine <=> Anthranilate + Pyruvate + L-Glutamate (R00986, EC 4.1.3.27). Catalysed by anthranilate synthase component I: OCO_30190.
2) Anthranilate => N-(5-Phospho-D-ribosyl)anthranilate. Reaction R01073. No gene is listed for this step.
3) N-(5-Phospho-D-ribosyl)anthranilate <=> 1-(2-Carboxyphenylamino)-1-deoxy-D-ribulose 5-phosphate (R03509, EC 5.3.1.24). Catalysed by phosphoribosyl isomerase A: OCO_30250.
4) 1-(2-Carboxyphenylamino)-1-deoxy-D-ribulose 5-phosphate => Indoleglycerol phosphate. 1-(2-Carboxyphenylamino)-1-deoxy-D-ribulose 5-phosphate <=> Indoleglycerol phosphate + CO2 + H2O (R03508, EC 4.1.1.48). Catalysed by indole-3-glycerol phosphate synthase: OCO_30170.
5) Indoleglycerol phosphate => L-Tryptophan. L-Serine + Indoleglycerol phosphate <=> L-Tryptophan + D-Glyceraldehyde 3-phosphate + H2O (R02722, EC 4.2.1.20). Catalysed by tryptophan synthase alpha chain: OCO_30150; tryptophan synthase beta chain: OCO_30160.

## Phenylalanine biosynthesis, chorismate => phenylpyruvate => phenylalanine (module M00024, partly present)
1) Chorismate <=> Prephenate (R01715, EC 5.4.99.5). Catalysed by chorismate mutase: OCO_09370, OCO_26510.
2) Prephenate => Phenylpyruvate. Prephenate <=> Phenylpyruvate + H2O + CO2 (R01373, EC 4.2.1.51). Catalysed by prephenate dehydratase: OCO_01950.
3) Phenylpyruvate => L-Phenylalanine. L-Phenylalanine + 2-Oxoglutarate <=> Phenylpyruvate + L-Glutamate (R00694, EC 2.6.1.9). Catalysed by histidinol-phosphate aminotransferase: OCO_02540, OCO_21940, OCO_30280, OCO_43110.

## Tyrosine biosynthesis, chorismate => HPP => tyrosine (module M00025, partly present)
1) Chorismate => Prephenate. Reaction R01715 (OCO_09370, OCO_26510), as in step 1 of module M00024.
2) Prephenate => 3-(4-Hydroxyphenyl)pyruvate. Prephenate + NAD+ <=> 3-(4-Hydroxyphenyl)pyruvate + CO2 + NADH + H+ (R01728, EC 1.3.1.12). Catalysed by prephenate dehydrogenase: OCO_02800.
3) 3-(4-Hydroxyphenyl)pyruvate => L-Tyrosine. L-Tyrosine + 2-Oxoglutarate <=> 3-(4-Hydroxyphenyl)pyruvate + L-Glutamate (R00734, EC 2.6.1.9). Catalysed by histidinol-phosphate aminotransferase: OCO_02540, OCO_21940, OCO_30280, OCO_43110.

## Isoleucine biosynthesis, pyruvate => 2-oxobutanoate (module M00535, partly present)
1) Pyruvate => (R)-2-Methylmalate. Reaction R07399. No gene is listed for this step.
2) (R)-2-Methylmalate => 2-Methylmaleate. (R)-2-Methylmalate <=> 2-Methylmaleate + H2O (R03896, EC 4.2.1.35). Catalysed by 3-isopropylmalate/(R)-2-methylmalate dehydratase large subunit: OCO_36580; 3-isopropylmalate/(R)-2-methylmalate dehydratase small subunit: OCO_36570.
3) 2-Methylmaleate => D-erythro-3-Methylmalate. 2-Methylmaleate + H2O <=> D-erythro-3-Methylmalate (R03898, EC 4.2.1.35). Catalysed by 3-isopropylmalate/(R)-2-methylmalate dehydratase large subunit: OCO_36580; 3-isopropylmalate/(R)-2-methylmalate dehydratase small subunit: OCO_36570.
4) D-erythro-3-Methylmalate => 2-Oxobutanoate. 2-Oxobutanoate + CO2 + NADH + H+ <=> D-erythro-3-Methylmalate + NAD+ (R00994, EC 1.1.1.85). Catalysed by 3-isopropylmalate dehydrogenase: OCO_36650.

## Formaldehyde assimilation, ribulose monophosphate pathway (module M00345, partly present)
1) D-Ribulose 5-phosphate + Formaldehyde <=> D-arabino-Hex-3-ulose 6-phosphate. Reaction R05338. No gene is listed for this step.
2) D-arabino-Hex-3-ulose 6-phosphate <=> D-Fructose 6-phosphate. Reaction R05339. No gene is listed for this step.
3) D-Fructose 6-phosphate <=> D-Fructose 1,6-bisphosphate. ATP + D-Fructose 6-phosphate <=> ADP + D-Fructose 1,6-bisphosphate (R00756, EC 2.7.1.11). Catalysed by ATP-dependent phosphofructokinase / diphosphate-dependent phosphofructokinase: OCO_36770.
4) D-Fructose 1,6-bisphosphate <=> D-Glyceraldehyde 3-phosphate. D-Fructose 1,6-bisphosphate <=> Glycerone phosphate + D-Glyceraldehyde 3-phosphate (R01068, EC 4.1.2.13). Catalysed by fructose-bisphosphate aldolase, class I: OCO_51100; fructose-bisphosphate aldolase, class II: OCO_46950.

## Further reactions
  L-Threonine => 2-Oxobutanoate. L-Threonine <=> 2-Oxobutanoate + Ammonia (R00996, EC 4.3.1.19). Catalysed by threonine dehydratase: OCO_30610.
  L-Methionine => S-Adenosyl-L-methionine. Orthophosphate + Diphosphate + S-Adenosyl-L-methionine <=> ATP + L-Methionine + H2O (R00177, EC 2.5.1.6). Catalysed by S-adenosylmethionine synthetase: OCO_32300.
  O-Phospho-L-homoserine => L-Threonine. O-Phospho-L-homoserine + H2O <=> L-Threonine + Orthophosphate (R01466, EC 4.2.3.1). Catalysed by threonine synthase: OCO_15740.
  L-Arogenate => L-Phenylalanine. L-Arogenate <=> L-Phenylalanine + H2O + CO2 (R00691, EC 4.2.1.51). Catalysed by prephenate dehydratase: OCO_01950.
  D-Ribose 5-phosphate => 5-Phospho-alpha-D-ribose 1-diphosphate. ATP + D-Ribose 5-phosphate <=> AMP + 5-Phospho-alpha-D-ribose 1-diphosphate (R01049, EC 2.7.6.1). Catalysed by ribose-phosphate pyrophosphokinase: OCO_10430.
  Pyruvate => Oxaloacetate. ATP + Pyruvate + HCO3- <=> ADP + Orthophosphate + Oxaloacetate (R00344, EC 6.4.1.1). Catalysed by pyruvate carboxylase: OCO_02970.
  3-Methyl-2-oxobutanoic acid => alpha-Isopropylmalate. alpha-Isopropylmalate + CoA <=> Acetyl-CoA + 3-Methyl-2-oxobutanoic acid + H2O (R01213, EC 2.3.3.13). Catalysed by 2-isopropylmalate synthase: OCO_03450.
  alpha-Isopropylmalate => (2R,3S)-3-Isopropylmalate. (2R,3S)-3-Isopropylmalate <=> alpha-Isopropylmalate (R10170, EC 4.2.1.33). Catalysed by 3-isopropylmalate/(R)-2-methylmalate dehydratase large subunit: OCO_36580; 3-isopropylmalate/(R)-2-methylmalate dehydratase small subunit: OCO_36570.
  (2R,3S)-3-Isopropylmalate => 4-Methyl-2-oxopentanoate. (2R,3S)-3-Isopropylmalate + NAD+ <=> 4-Methyl-2-oxopentanoate + CO2 + NADH + H+ (R10052, EC 1.1.1.85). Catalysed by 3-isopropylmalate dehydrogenase: OCO_36650.
  L-Aspartate => L-Asparagine. ATP + L-Aspartate + L-Glutamine + H2O <=> AMP + Diphosphate + L-Asparagine + L-Glutamate (R00578, EC 6.3.5.4). Catalysed by asparagine synthase (glutamine-hydrolysing): OCO_22390, OCO_28900.
  L-Glutamate => L-Glutamine. ATP + L-Glutamate + Ammonia <=> ADP + Orthophosphate + L-Glutamine (R00253, EC 6.3.1.2). Catalysed by glutamine synthetase: OCO_22110, OCO_22170, OCO_26590, OCO_35470.
  L-Glutamine => L-Glutamate. 2 L-Glutamate + NADP+ <=> L-Glutamine + 2-Oxoglutarate + NADPH + H+ (R00114, EC 1.4.1.13). Catalysed by glutamate synthase (NADPH) large chain: OCO_01710; glutamate synthase (NADPH) small chain: OCO_01720.
  Glycine <=> L-Serine. 5,10-Methylenetetrahydrofolate + Glycine + H2O <=> Tetrahydrofolate + L-Serine (R00945, EC 2.1.2.1). Catalysed by glycine hydroxymethyltransferase: OCO_11210.
  L-Serine => Pyruvate. L-Serine <=> Pyruvate + Ammonia (R00220, EC 4.3.1.19). Catalysed by threonine dehydratase: OCO_30610.
  2-Oxoglutarate <=> L-Glutamate. L-Alanine + 2-Oxoglutarate <=> Pyruvate + L-Glutamate (R00258, EC 2.6.1.2). Catalysed by alanine-synthesizing transaminase: OCO_47220.
  (S)-1-Pyrroline-5-carboxylate => L-Proline. L-Proline + NAD+ <=> (S)-1-Pyrroline-5-carboxylate + NADH + H+ (R01248, EC 1.5.1.2). Catalysed by pyrroline-5-carboxylate reductase: OCO_45460.
  O-Phospho-L-serine => L-Cysteine. O-Phospho-L-serine + Hydrogen sulfide <=> L-Cysteine + Orthophosphate (R07274, EC 2.5.1.47). Catalysed by cysteine synthase: OCO_03890, OCO_20340.
  L-Histidinol => L-Histidine. L-Histidinol + 2 NAD+ + H2O <=> L-Histidine + 2 NADH + 2 H+ (R01158, EC 1.1.1.23). Catalysed by histidinol dehydrogenase: OCO_30290.
  L-Leucine <=> 4-Methyl-2-oxopentanoate. L-Leucine + 2-Oxoglutarate <=> 4-Methyl-2-oxopentanoate + L-Glutamate (R01090, EC 2.6.1.42). Catalysed by branched-chain amino acid aminotransferase: OCO_22300.

## Modules complete in this genome
  Valine/isoleucine biosynthesis, pyruvate => valine / 2-oxobutanoate => isoleucine (M00019)
  Serine biosynthesis, glycerate-3P => serine (M00020)
  Cysteine biosynthesis, serine => cysteine (M00021)
  Histidine biosynthesis, PRPP => histidine (M00026)
  Ornithine biosynthesis, glutamate => ornithine (M00028)
  Cysteine biosynthesis, homocysteine + serine => cysteine (M00338)
  Citrate cycle, first carbon oxidation, oxaloacetate => 2-oxoglutarate (M00010)
  Glycolysis, core module involving three-carbon compounds (M00002)
  PRPP biosynthesis, ribose-5P => PRPP (M00005)
  Pentose phosphate pathway, non-oxidative phase, fructose-6P => ribose-5P (M00007)
  Proline biosynthesis, glutamate => proline (M00015)
  Lysine biosynthesis, succinyl-DAP pathway, aspartate => lysine (M00016)
  Methionine biosynthesis, aspartate => homoserine => methionine (M00017)
  Threonine biosynthesis, aspartate => homoserine => threonine (M00018)
  Isoleucine biosynthesis, threonine => 2-oxobutanoate => isoleucine (M00570)
  Leucine biosynthesis, 2-oxoisovalerate => 2-oxoisocaproate (M00432)
  Arginine biosynthesis, ornithine => arginine (M00844)
